ecoli_k12_genome (kshitijtandon/fisabio-gapseq-workshop): L-valine degradation I
Organism: an organism or community that the file does not name
19 reactions and 14 genes.

- 2-Oxoglutarate + L-Leucine ⇌ L-Glutamate + 4MOP in the cytosol. L-Leucine:2-oxoglutarate aminotransferase (EC 2.6.1.42), encoded by YP_026247.1. KEGG R01090; MetaNetX MNXR96229.
- 2-Oxoglutarate + L-Valine ⇌ L-Glutamate + 3-Methyl-2-oxobutanoate in the cytosol. L-Valine:2-oxoglutarate aminotransferase (EC 2.6.1.42), encoded by YP_026247.1. KEGG R01214; MetaNetX MNXR96230.
- 2-Oxoglutarate + L-Isoleucine ⇌ L-Glutamate + 3MOP in the cytosol. L-Isoleucine:2-oxoglutarate aminotransferase (EC 2.6.1.42), encoded by YP_026247.1. KEGG R02199; MetaNetX MNXR96228.
- 2-Oxoglutarate + L-3-Amino-isobutyrate ⇌ L-Glutamate + 3-Oxo-2-methylpropanoate in the cytosol. L-3-Amino-isobutanoate:2-oxoglutarate aminotransferase (EC 2.6.1.22), encoded by NP_415818.1 or NP_417148.1.
- NAD + CoA + 3-Oxo-2-methylpropanoate → CO2 + NADH + Propionyl-CoA in the cytosol. 2-Methyl-3-oxopropanoate:NAD+ oxidoreductase (CoA-propanoylating) (EC 1.2.1.27), encoded by NP_414846.1 or NP_415816.1 or NP_415903.4 or NP_415933.1 or NP_416042.2 or NP_417147.1 or NP_418045.4. KEGG R00922; MetaNetX MNXR101662.
- H2O + NAD + CoA + 3-Oxo-2-methylpropanoate → H+ + NADH + H2CO3 + Propionyl-CoA in the cytosol. 3-Oxopropanoate:NAD+ oxidoreductase (decarboxylating, CoA-acetylating) (EC 1.2.1.27), encoded by NP_414846.1 or NP_415816.1 or NP_415903.4 or NP_415933.1 or NP_416042.2 or NP_417147.1 or NP_418045.4.
- NAD + CoA + 3MOP → CO2 + NADH + 2-Methylbutyryl-CoA in the cytosol. (S)-3-methyl-2-oxopentanoate:NAD+ 2-oxidoreductase (CoA-methylbutanoylating) (EC 1.2.1.25), encoded by NP_415255.1. MetaNetX MNXR102174.
- NAD + CoA + 3-Methyl-2-oxobutanoate → CO2 + NADH + Isobutyryl-CoA in the cytosol. 3-methyl-2-oxobutanoate:NAD+ oxidoreductase (CoA-mehtylpropanoylating) (EC 1.2.1.25), encoded by NP_415255.1. KEGG R01210; MetaNetX MNXR102173.
- NAD + CoA + 4MOP → CO2 + NADH + Isovaleryl-CoA in the cytosol. 4-methyl-2-oxopentanoate:NAD+ oxidoreductase (CoA-mehtylpropanoylating) (EC 1.2.1.25), encoded by NP_415255.1. KEGG R01651; MetaNetX MNXR102172.
- (S)-3-Hydroxybutyryl-CoA ⇌ H2O + Crotonyl-CoA in the cytosol. (S)-3-Hydroxybutanoyl-CoA hydro-lyase (EC 4.2.1.55), no gene assigned. KEGG R03026; MetaNetX MNXR97883.
- (R)-3-Hydroxybutanoyl-CoA ⇌ H2O + Crotonyl-CoA in the cytosol. (3R)-3-Hydroxybutanoyl-CoA hydro-lyase (EC 4.2.1.55), no gene assigned. KEGG R03027; MetaNetX MNXR107898.
- H2O + H+ + Crotonyl-CoA ⇌ 3-Hydroxybutanoyl-CoA in the cytosol. rxn03874 (EC 4.2.1.55), no gene assigned. KEGG R05595; MetaNetX MNXR109706.
- H2O + 3-Hydroxyisobutyryl-CoA → 2 H+ + CoA + 3-Hydroxyisobutyrate in the cytosol. 3-Hydroxy-2-methylpropanoyl-CoA hydrolase (EC 3.1.2.4), encoded by NP_415911.1. KEGG R03352; MetaNetX MNXR108112.
- H2O + (S)-3-Hydroxyisobutyryl-CoA → H+ + CoA + 3-Hydroxyisobutyrate in the cytosol. (S)-3-Hydroxyisobutyryl-CoA hydrolase (EC 3.1.2.4), encoded by NP_415911.1.
- H2O + 3-Hydroxyisobutyryl-CoA → 2 H+ + CoA + (2R)-3-hydroxy-2-methylpropanoate in the cytosol. 3-Hydroxy-2-methylpropanoyl-CoA hydrolase (EC 3.1.2.4), encoded by NP_415911.1.
- NAD + (2R)-3-hydroxy-2-methylpropanoate ⇌ H+ + NADH + (2S)-2-methyl-3-oxopropanoate in the cytosol. 3-Hydroxy-2-methylpropanoate:NAD+ oxidoreductase (EC 1.1.1.35), encoded by NP_416843.1 or NP_418288.1.
- NAD + CoA + (2S)-2-methyl-3-oxopropanoate → CO2 + NADH + Propionyl-CoA in the cytosol. (S)-Methylmalonate semialdehyde:NAD+ oxidoreductase (CoA-propanoylating) (EC 1.2.1.27), encoded by NP_414846.1 or NP_415816.1 or NP_415903.4 or NP_415933.1 or NP_416042.2 or NP_417147.1 or NP_418045.4.
- H+ + ATP + CoA + Hydracrylic acid → Phosphate + ADP + 3-Hydroxypropanoyl-CoA in the cytosol. 3-hydroxypropionyl-CoA synthetase (ADP-forming) (EC 3.1.2.4), encoded by NP_415911.1. KEGG R03157; MetaNetX MNXR107991.
- H2O + 3-Hydroxypropanoyl-CoA → 2 H+ + CoA + Hydracrylic acid in the cytosol. rxn02261 (EC 3.1.2.4), encoded by NP_415911.1. KEGG R03158; MetaNetX MNXR94900.